Path2Models BMID000000141508: Fructose and mannose metabolism
Organism: Thermoanaerobacterium thermosaccharolyticum (strain ATCC 7956 / DSM 571 / NCIB 9385 / NCA 3814)
21 reactions and 34 genes.
The model assigns no subsystems; reactions are grouped by the KEGG pathway of their KEGG reaction, so a group may be only a fragment of its pathway. Arrows are two-way because the pipeline did not curate directions.

1. D-fructose-1,6-bisphosphate D-glyceraldehyde-3-phosphate-lyase (glycerone-phosphate-forming) (MNXR2184_i), EC 4.1.2.13
   D-fructofuranose 1,6-bisphosphate(4-) <-> D-glyceraldehyde 3-phosphate + glycerone phosphate  (intracellular)
   Genes: TTHE_RS12620 [Tthe_2541]

2. D-glyceraldehyde-3-phosphate aldose-ketose-isomerase (MNXR5115_i), EC 5.3.1.1
   glycerone phosphate <-> D-glyceraldehyde 3-phosphate  (intracellular)
   Genes: tpiA [Tthe_2019] or MetaCyc_GHGH_2079_MONOMER

3. D-Fructose 1-phosphate D-glyceraldehyde-3-phosphate-lyase (MNXR2185_i), EC 4.1.2.13
   D-glyceraldehyde + glycerone phosphate <-> D-fructofuranose 1-phosphate(2-)  (intracellular)
   Genes: TTHE_RS12620 [Tthe_2541]

4. Protein-N(pai)-phosphohistidine:sugar N(pai)-phosphotransferase (MNXR59461_i), EC 2.7.1.69
   2 H(+) + Protein histidine + D-fructofuranose 1-phosphate(2-) <-> beta-D-fructofuranose + Protein N(pi)-phospho-L-histidine  (intracellular)
   Genes: TTHE_RS12660 [Tthe_2550]

5. Protein-N(pai)-phosphohistidine:sugar N(pai)-phosphotransferase (MNXR15097_i), EC 2.7.1.69
   2 H(+) + D-mannopyranose 6-phosphate(2-) + Protein histidine <-> D-mannopyranose + Protein N(pi)-phospho-L-histidine  (intracellular)
   Genes: TTHE_RS08590 [Tthe_1734] or TTHE_RS08595 [Tthe_1735] or TTHE_RS08600 [Tthe_1736] or manZ [Tthe_1829] or TTHE_RS09075 [Tthe_1830] or TTHE_RS09080 [Tthe_1831] or TTHE_RS09085 [Tthe_1832] or TTHE_RS12275 [Tthe_2469] or TTHE_RS14720 [Tthe_2470] or TTHE_RS14725 [Tthe_2471] or TTHE_RS12290 [Tthe_2472]

6. beta-D-mannan hydrolases (MNXR14782_i), EC 3.2.1.25, 3.2.1.78
   H2O + 1,4-beta-D-Mannan <-> D-mannopyranose  (intracellular)
   Genes: TTHE_RS00710 [Tthe_0134]

7. ATP:D-mannose 6-phosphotransferase (MNXR2949_i), EC 2.7.1.1, 2.7.1.7
   H(+) + D-mannopyranose 6-phosphate(2-) + ADP <-> D-mannopyranose + ATP  (intracellular)
   Genes: TTHE_RS08590 [Tthe_1734] or TTHE_RS08595 [Tthe_1735] or TTHE_RS08600 [Tthe_1736] or manZ [Tthe_1829] or TTHE_RS09075 [Tthe_1830] or TTHE_RS09080 [Tthe_1831] or TTHE_RS09085 [Tthe_1832] or TTHE_RS12275 [Tthe_2469] or TTHE_RS14720 [Tthe_2470] or TTHE_RS14725 [Tthe_2471] or TTHE_RS12290 [Tthe_2472]

8. D-Glucitol:NAD+ 2-oxidoreductase (MNXR55906_i), EC 1.1.1.12, 1.1.1.14, 1.1.1.15, 1.1.1.9
   H(+) + NADH(2-) + beta-D-fructofuranose <-> D-glucitol + NAD(+)  (intracellular)
   Genes: TTHE_RS09465 [Tthe_1909] or TTHE_RS09470 [Tthe_1910]

9. alpha-D-Glucose aldose-ketose-isomerase (MNXR59201_i), EC 5.3.1.5
   alpha-D-glucose <-> beta-D-fructofuranose  (intracellular)
   Genes: xylA [Tthe_2492]

10. ATP:D-fructose 6-phosphotransferase (MNXR35952_i), EC 2.7.1.1, 2.7.1.4
   H(+) + ADP + beta-D-fructofuranose 6-phosphate(2-) <-> beta-D-fructofuranose + ATP  (intracellular)
   Genes: TTHE_RS09535 [Tthe_1922] or MetaCyc_GHGH_1971_MONOMER

11. ATP:D-fructose 1-phosphotransferase (MNXR20480_i), EC 2.7.1.3
   H(+) + ADP + D-fructofuranose 1-phosphate(2-) <-> beta-D-fructofuranose + ATP  (intracellular)
   Genes: TTHE_RS12660 [Tthe_2550]

12. ATP:D-fructose-1-phosphate 6-phosphotransferase (MNXR2301_i), EC 2.7.1.56
   H(+) + D-fructofuranose 1,6-bisphosphate(4-) + ADP <-> ATP + D-fructofuranose 1-phosphate(2-)  (intracellular)
   Genes: pfkB [Tthe_2552] or MetaCyc_GHGH_2626_MONOMER

13. ATP:D-fructose-6-phosphate 1-phosphotransferase (MNXR39694_i), EC 2.7.1.11
   H(+) + D-fructofuranose 1,6-bisphosphate(4-) + ADP <-> ATP + beta-D-fructofuranose 6-phosphate(2-)  (intracellular)
   Genes: pfkA [Tthe_0770] or MetaCyc_GHGH_805_MONOMER

14. D-mannose-6-phosphate aldose-ketose-isomerase (MNXR35641_i), EC 5.3.1.8
   beta-D-fructofuranose 6-phosphate(2-) <-> D-mannopyranose 6-phosphate(2-)  (intracellular)
   Genes: manA [Tthe_2007] or MetaCyc_GHGH_2064_MONOMER

15. D-mannose 6-phosphate 1,6-phosphomutase (MNXR4351_i), EC 5.4.2.8
   alpha-D-mannose 1-phosphate(2-) <-> D-mannopyranose 6-phosphate(2-)  (intracellular)
   Genes: TTHE_RS02905 [Tthe_0572] or TTHE_RS05035 [Tthe_1016] or MetaCyc_GHGH_1051_MONOMER

16. D-Fructose-1,6-bisphosphate 1-phosphohydrolase (MNXR39683_i), EC 3.1.3.11
   H2O + D-fructofuranose 1,6-bisphosphate(4-) <-> beta-D-fructofuranose 6-phosphate(2-) + phosphate  (intracellular)
   Genes: pfkA [Tthe_0770]

17. diphosphate:D-fructose-6-phosphate 1-phosphotransferase (MNXR39690_i), EC 2.7.1.90
   H(+) + D-fructofuranose 1,6-bisphosphate(4-) + phosphate <-> diphosphate(3-) + beta-D-fructofuranose 6-phosphate(2-)  (intracellular)
   Genes: pfkA [Tthe_0770] or MetaCyc_GHGH_805_MONOMER

18. GTP:alpha-D-mannose-1-phosphate guanylyltransferase (MNXR3412_i), EC 2.7.7.13
   H(+) + GTP + alpha-D-mannose 1-phosphate(2-) <-> diphosphate(3-) + GDP-alpha-D-mannose  (intracellular)
   Genes: TTHE_RS00350 [Tthe_0062] or TTHE_RS02905 [Tthe_0572] or TTHE_RS04595 [Tthe_0925] or MetaCyc_GHGH_960_MONOMER

19. GDP:D-mannose-1-phosphate guanylyltransferase (MNXR55693_i), EC 2.7.7.22
   H(+) + GDP-alpha-D-mannose + phosphate <-> H(+) + GDP(2-) + alpha-D-mannose 1-phosphate(2-)  (intracellular)
   Genes: TTHE_RS00350 [Tthe_0062] or TTHE_RS02905 [Tthe_0572] or TTHE_RS04595 [Tthe_0925]

20. R03234 (MNXR59462_i), EC 1.1.1.-
   H(+) + NADPH + L-sorbose 1-phosphate <-> D-glucitol 6-phosphate + NADP(+)  (intracellular)
   Genes: TTHE_RS12425 [Tthe_2500]

21. R02438 (MNXR15054_i)
   L-rhamnofuranose <-> L-rhamnopyranose  (intracellular)